SRR9206171.asm1 (Gibbons-Lab/2021_microbiome_course_data): Alternate Carbon and Nitrogen source, D Amino acids Metabolism
Organism: an organism or community that the file does not name
3 reactions and 1 gene.
The model file names no subsystems; reactions are grouped by the subsystem or pathway that their identifiers have in BiGG, VMH, KEGG or MetaCyc, so a group may be only a fragment of its pathway.

1. Cysteine racemase (DLCYSR)
   L-Cysteine <=> D-Cysteine  (cytosol)
   Genes: k141_58_40

2. Methionine racemase (DLMETR)
   L-Methionine <=> D-Methionine  (cytosol)
   Genes: k141_58_40

3. D Amino acid dehydrogenase  D met (DAAD4)
   FAD + H2O + D-Methionine => 2-keto-4-methylthiobutyrate + FADH2 + Ammonium  (cytosol)